Streptomyces_coelicolor_A3(2)_SEED_model (yw595/SEED): Reactions with no subsystem (part 2 of 4)
Organism: Streptomyces coelicolor A3(2)
592 reactions and 408 genes.

140. Lysophospholipase L1 (2-acylglycerophosphotidate, n-C14:0) (periplasm) (rxn08797), EC 3.1.1.5
   H2O + 1-tetradecanoyl-sn-glycerol 3-phosphate ⇌ H+ + Glycerol-3-phosphate + Myristic acid  (cytosol)
   Genes: peg.6901

141. Lysophospholipase L2 (2-acylglycerophosphotidate, n-C16:1) (rxn08821), EC 3.1.1.5
   H2O + 2-hexadec-9-enoyl-sn-glycerol 3-phosphate ⇌ H+ + Glycerol-3-phosphate + hexadecenoate  (cytosol)
   Genes: peg.6901

142. isopentadecanoyl-CDPdiacylglycerol:sn-glycerol-3-phosphate 3-phosphatidyltransferase (rxn10262), EC 2.7.8.5
   Glycerol-3-phosphate + CDP-1,2-diisopentadecanoylglycerol ⇌ CMP + Diisopentadecanoylphosphatidylglycerophosphate  (cytosol)
   Genes: (peg.1356) or (peg.1494) or (peg.5702) or (peg.6692)

143. anteisoheptadecanoyl-CDPdiacylglycerol:sn-glycerol-3-phosphate 3-phosphatidyltransferase (rxn10260), EC 2.7.8.5
   Glycerol-3-phosphate + CDP-1,2-dianteisoheptadecanoylglycerol ⇌ CMP + Dianteisoheptadecanoylphosphatidylglycerophosphate  (cytosol)
   Genes: (peg.1356) or (peg.1494) or (peg.5702) or (peg.6692)

144. Lysophospholipase L1 (2-acylglycerophosphotidate, n-C18:1) (periplasm) (rxn08802), EC 3.1.1.5
   H2O + 1-octadec-11-enoyl-sn-glycerol 3-phosphate ⇌ H+ + Glycerol-3-phosphate + octadecenoate  (cytosol)
   Genes: peg.6901

145. Phosphatidylglycerol synthase (n-C14:1) (rxn09110), EC 2.7.8.5
   Glycerol-3-phosphate + CDP-1,2-ditetradec-7-enoylglycerol ⇌ CMP + Phosphatidylglycerophosphate ditetradec-7-enoyl  (cytosol)
   Genes: (peg.1356) or (peg.1494) or (peg.5702) or (peg.6692)

146. isoheptadecanoyl-glycerol-3-phosphate O-acyltransferase (rxn10205), EC 2.3.1.15
   Glycerol-3-phosphate + fa11coa → CoA + 1-isoheptadecanoyl-sn-glycerol 3-phosphate  (cytosol)
   Genes: INITIALGAPFILLING

147. isoheptadecanoyl-1-acylglycerol-3-phosphate O-acyltransferase (rxn10214), EC 2.3.1.51
   fa11coa + 1-isoheptadecanoyl-sn-glycerol 3-phosphate → CoA + 1,2-diisoheptadecanoyl-sn-glycerol 3-phosphate  (cytosol)
   Genes: (peg.1052) or (peg.1195) or (peg.1533) or (peg.2088) or (peg.5511)

148. isoheptadecanoyl-phosphatidate cytidylyltransferase (rxn10220), EC 2.7.7.41
   CTP + 1,2-diisoheptadecanoyl-sn-glycerol 3-phosphate ⇌ PPi + CDP-1,2-diisoheptadecanoylglycerol  (cytosol)
   Genes: peg.5581

149. isoheptadecanoyl-CDPdiacylglycerol-serine O-phosphatidyltransferase (rxn10226), EC 2.7.8.8
   L-Serine + CDP-1,2-diisoheptadecanoylglycerol → CMP + H+ + Diisoheptadecanoylphosphatidylserine  (cytosol)
   Genes: peg.6405

150. isoheptadecanoyl-phosphatidylserine decarboxylase (rxn10232), EC 4.1.1.65
   2 H+ + Diisoheptadecanoylphosphatidylserine ⇌ CO2 + Diisoheptadecanoylphosphatidylethanolamine  (cytosol)
   Genes: peg.6406

151. isoheptadecanoyl-phosphatidic acid phosphatase (rxn10238), EC 3.1.3.4
   H2O + 1,2-diisoheptadecanoyl-sn-glycerol 3-phosphate → Phosphate + H+ + 1,2-Diisoheptadecanoyl-sn-glycerol  (cytosol)
   Genes: GAPFILLING

152. isoheptadecanoyl-UDP-glucosyltransferase (monoglucosyl) (rxn10283)
   UDP-glucose + 1,2-Diisoheptadecanoyl-sn-glycerol ⇌ UDP + Monoglucosyl-1,2 diisoheptadecanoylglycerol  (cytosol)
   Genes: INITIALGAPFILLING

153. isoheptadecanoyl-UDP-glucosyltransferase (diglucosyl) (rxn10274)
   UDP-glucose + Monoglucosyl-1,2 diisoheptadecanoylglycerol ⇌ UDP + Diglucosyl-1,2 diisoheptadecanoylglycerol  (cytosol)
   Genes: INITIALGAPFILLING

154. isoheptadecanoyl-lipoteichoic acid synthesis (n=24), linked, unsubstituted (rxn10292), EC 2.7.8.12
   24 CDPglycerol + Diglucosyl-1,2 diisoheptadecanoylglycerol ⇌ 24 CMP + Isoheptadecanoyllipoteichoic acid (n=24), linked, unsubstituted  (cytosol)
   Genes: INITIALGAPFILLING

155. isoheptadecanoyl-lipoteichoic acid synthesis (n=24), linked, N-acetylglucosamine substituted (rxn10310), EC 2.7.8.-
   24 UDP-N-acetylglucosamine + Isoheptadecanoyllipoteichoic acid (n=24), linked, unsubstituted ⇌ 24 UDP + Isoheptadecanoyllipoteichoic acid (n=24), linked, N-acetyl-D-glucosamine  (cytosol)
   Genes: peg.5317

156. isoheptadecanoyl-lipoteichoic acid synthesis (n=24), linked, glucose substituted (rxn10301), EC 2.4.1.52
   24 UDP-glucose + Isoheptadecanoyllipoteichoic acid (n=24), linked, unsubstituted ⇌ 24 UDP + Isoheptadecanoyllipoteichoic acid (n=24), linked, glucose substituted  (cytosol)
   Genes: INITIALGAPFILLING

157. isoheptadecanoyl-lipoteichoic acid synthesis (n=24), unlinked, D-alanine substituted (rxn10319)
   24 ATP + 24 D-Alanine + Isoheptadecanoyllipoteichoic acid (n=24), linked, unsubstituted → 24 PPi + 24 AMP + Isoheptadecanoyllipoteichoic acid (n=24), linked, D-alanine substituted  (cytosol)
   Genes: INITIALGAPFILLING

158. anteisoheptadecanoyl-glycerol-3-phosphate O-acyltransferase (rxn10206), EC 2.3.1.15
   Glycerol-3-phosphate + fa12coa → CoA + 1-anteisoheptadecanoyl-sn-glycerol 3-phosphate  (cytosol)
   Genes: INITIALGAPFILLING

159. anteisoheptadecanoyl-1-acylglycerol-3-phosphate O-acyltransferase (rxn10215), EC 2.3.1.51
   fa12coa + 1-anteisoheptadecanoyl-sn-glycerol 3-phosphate → CoA + 1,2-dianteisoheptadecanoyl-sn-glycerol 3-phosphate  (cytosol)
   Genes: (peg.1052) or (peg.1195) or (peg.1533) or (peg.2088) or (peg.5511)

160. anteisoheptadecanoyl-phosphatidate cytidylyltransferase (rxn10221), EC 2.7.7.41
   CTP + 1,2-dianteisoheptadecanoyl-sn-glycerol 3-phosphate ⇌ PPi + CDP-1,2-dianteisoheptadecanoylglycerol  (cytosol)
   Genes: peg.5581

161. anteisoheptadecanoyl-CDPdiacylglycerol-serine O-phosphatidyltransferase (rxn10227), EC 2.7.8.8
   L-Serine + CDP-1,2-dianteisoheptadecanoylglycerol → CMP + H+ + Dianteisoheptadecanoylphosphatidylserine  (cytosol)
   Genes: peg.6405

162. anteisoheptadecanoyl-phosphatidylserine decarboxylase (rxn10233), EC 4.1.1.65
   2 H+ + Dianteisoheptadecanoylphosphatidylserine ⇌ CO2 + Dianteisoheptadecanoylphosphatidylethanolamine  (cytosol)
   Genes: peg.6406

163. anteisoheptadecanoyl-phosphatidic acid phosphatase (rxn10239), EC 3.1.3.4
   H2O + 1,2-dianteisoheptadecanoyl-sn-glycerol 3-phosphate → Phosphate + H+ + 1,2-Dianteisoheptadecanoyl-sn-glycerol  (cytosol)
   Genes: GAPFILLING

164. anteisoheptadecanoyl-UDP-glucosyltransferase (monoglucosyl) (rxn10284)
   UDP-glucose + 1,2-Dianteisoheptadecanoyl-sn-glycerol ⇌ UDP + Monoglucosyl-1,2 dianteisoheptadecanoylglycerol  (cytosol)
   Genes: INITIALGAPFILLING

165. anteisoheptadecanoyl-UDP-glucosyltransferase (diglucosyl) (rxn10275)
   UDP-glucose + Monoglucosyl-1,2 dianteisoheptadecanoylglycerol ⇌ UDP + Diglucosyl-1,2 dianteisoheptadecanoylglycerol  (cytosol)
   Genes: INITIALGAPFILLING

166. anteisoheptadecanoyl-lipoteichoic acid synthesis (n=24), linked, unsubstituted (rxn10293), EC 2.7.8.12
   24 CDPglycerol + Diglucosyl-1,2 dianteisoheptadecanoylglycerol ⇌ 24 CMP + Anteisoheptadecanoyllipoteichoic acid (n=24), linked, unsubstituted  (cytosol)
   Genes: INITIALGAPFILLING

167. anteisoheptadecanoyl-lipoteichoic acid synthesis (n=24), linked, N-acetylglucosamine substituted (rxn10311), EC 2.7.8.-
   24 UDP-N-acetylglucosamine + Anteisoheptadecanoyllipoteichoic acid (n=24), linked, unsubstituted ⇌ 24 UDP + Anteisoheptadecanoyllipoteichoic acid (n=24), linked, N-acetyl-D-glucosamine  (cytosol)
   Genes: peg.5317

168. anteisoheptadecanoyl-lipoteichoic acid synthesis (n=24), linked, glucose substituted (rxn10302), EC 2.4.1.52
   24 UDP-glucose + Anteisoheptadecanoyllipoteichoic acid (n=24), linked, unsubstituted ⇌ 24 UDP + Anteisoheptadecanoyllipoteichoic acid (n=24), linked, glucose substituted  (cytosol)
   Genes: INITIALGAPFILLING

169. anteisoheptadecanoyl-lipoteichoic acid synthesis (n=24), unlinked, D-alanine substituted (rxn10320)
   24 ATP + 24 D-Alanine + Anteisoheptadecanoyllipoteichoic acid (n=24), linked, unsubstituted → 24 PPi + 24 AMP + Anteisoheptadecanoyllipoteichoic acid (n=24), linked, D-alanine substituted  (cytosol)
   Genes: INITIALGAPFILLING

170. CTP:sn-glycerol-3-phosphate cytidylyltransferase (rxn00621), EC 2.7.7.39
   CTP + Glycerol-3-phosphate ⇌ PPi + CDPglycerol  (cytosol)
   Genes: GAPFILLING

171. stearoyl-lipoteichoic acid synthesis (n=24), linked, unsubstituted (rxn10291), EC 2.7.8.12
   24 CDPglycerol + Diglucosyl-1,2 distearoylglycerol ⇌ 24 CMP + Stearoyllipoteichoic acid (n=24), linked, unsubstituted  (cytosol)
   Genes: INITIALGAPFILLING

172. stearoyl-lipoteichoic acid synthesis (n=24), linked, N-acetylglucosamine substituted (rxn10309), EC 2.7.8.-
   24 UDP-N-acetylglucosamine + Stearoyllipoteichoic acid (n=24), linked, unsubstituted ⇌ 24 UDP + Stearoyllipoteichoic acid (n=24), linked, N-acetyl-D-glucosamine  (cytosol)
   Genes: peg.5317

173. stearoyl-lipoteichoic acid synthesis (n=24), linked, glucose substituted (rxn10300), EC 2.4.1.52
   24 UDP-glucose + Stearoyllipoteichoic acid (n=24), linked, unsubstituted ⇌ 24 UDP + Stearoyllipoteichoic acid (n=24), linked, glucose substituted  (cytosol)
   Genes: INITIALGAPFILLING

174. stearoyl-lipoteichoic acid synthesis (n=24), unlinked, D-alanine substituted (rxn10318)
   24 ATP + 24 D-Alanine + Stearoyllipoteichoic acid (n=24), linked, unsubstituted → 24 PPi + 24 AMP + Stearoyllipoteichoic acid (n=24), linked, D-alanine substituted  (cytosol)
   Genes: INITIALGAPFILLING

175. Lysophospholipase L1 (2-acylglycerophosphoglycerol, n-C18:1) (periplasm) (rxn08816), EC 3.1.1.5
   H2O + 1-Acyl-sn-glycero-3-phosphoglycerol octadec-11-enoyl ⇌ H+ + Glycerophosphoglycerol + octadecenoate  (cytosol)
   Genes: peg.6901

176. Lysophospholipase L1 (2-acylglycerophosphoglycerol, n-C16:1) (periplasm) (rxn08814), EC 3.1.1.5
   H2O + 1-Acyl-sn-glycero-3-phosphoglycerol hexadec-9-enoyl ⇌ H+ + Glycerophosphoglycerol + hexadecenoate  (cytosol)
   Genes: peg.6901

177. Lysophospholipase L2 (2-acylglycerophosphoglycerol, n-C12:0) (rxn08845), EC 3.1.1.5
   H2O + 2-Acyl-sn-glycero-3-phosphoglycerol dodecanoyl ⇌ H+ + ddca + Glycerophosphoglycerol  (cytosol)
   Genes: peg.6901

178. Lysophospholipase L2 (2-acylglycerophosphoethanolamine, n-C12:0) (rxn08838), EC 3.1.1.5
   H2O + 2-Acyl-sn-glycero-3-phosphoethanolamine dodecanoyl ⇌ H+ + Glycerophosphoethanolamine + ddca  (cytosol)
   Genes: peg.6901

179. Lysophospholipase L2 (2-acylglycerophosphoethanolamine, n-C16:0) (rxn08841), EC 3.1.1.5
   H2O + 2-Acyl-sn-glycero-3-phosphoethanolamine (n-C16:0) ⇌ H+ + Palmitate + Glycerophosphoethanolamine  (cytosol)
   Genes: peg.6901

180. Lysophospholipase L2 (2-acylglycerophosphoglycerol, n-C16:0) (rxn08848), EC 3.1.1.5
   H2O + 2-Acyl-sn-glycero-3-phosphoglycerol hexadecanoyl ⇌ H+ + Palmitate + Glycerophosphoglycerol  (cytosol)
   Genes: peg.6901

181. Lysophospholipase L2 (2-acylglycerophosphoglycerol, n-C16:1) (rxn08849), EC 3.1.1.5
   H2O + 2-Acyl-sn-glycero-3-phosphoglycerol hexadec-9-enoyl ⇌ H+ + Glycerophosphoglycerol + hexadecenoate  (cytosol)
   Genes: peg.6901

182. Lysophospholipase L2 (2-acylglycerophosphoglycerol, n-C14:1) (rxn08847), EC 3.1.1.5
   H2O + 2-Acyl-sn-glycero-3-phosphoglycerol tetradec-7-enoyl ⇌ H+ + Glycerophosphoglycerol + tetradecenoate  (cytosol)
   Genes: peg.6901

183. Lysophospholipase L1 (2-acylglycerophosphoglycerol, n-C14:1) (periplasm) (rxn08812), EC 3.1.1.5
   H2O + 1-Acyl-sn-glycero-3-phosphoglycerol tetradec-7-enoyl ⇌ H+ + Glycerophosphoglycerol + tetradecenoate  (cytosol)
   Genes: peg.6901

184. Lysophospholipase L1 (2-acylglycerophosphoglycerol, n-C14:0) (periplasm) (rxn08811), EC 3.1.1.5
   H2O + 1-Acyl-sn-glycero-3-phosphoglycerol tetradecanoyl ⇌ H+ + Glycerophosphoglycerol + Myristic acid  (cytosol)
   Genes: peg.6901

185. Lysophospholipase L1 (2-acylglycerophosphoglycerol, n-C18:0) (periplasm) (rxn08815), EC 3.1.1.5
   H2O + 1-Acyl-sn-glycero-3-phosphoglycerol octadecanoyl ⇌ H+ + ocdca + Glycerophosphoglycerol  (cytosol)
   Genes: peg.6901

186. fatty-acid--CoA ligase (octadecanoate) (rxn09449), EC 6.2.1.3
   ATP + CoA + H+ + ocdca → PPi + AMP + strcoa  (cytosol)
   Genes: (peg.2097) or (peg.2526) or (peg.2685) or (peg.287) or (peg.3396) or (peg.4458) or (peg.6141) or (peg.6490) or (peg.6727) or (peg.6903) or (peg.7178) or (peg.7263)

187. stearoyl-1-acylglycerol-3-phosphate O-acyltransferase (rxn10213), EC 2.3.1.51
   strcoa + 1-octadecanoyl-sn-glycerol 3-phosphate → CoA + 1,2-dioctadecanoyl-sn-glycerol 3-phosphate  (cytosol)
   Genes: (peg.1052) or (peg.1195) or (peg.1533) or (peg.2088) or (peg.5511)

188. CDP-diacylglycerol synthetase (n-C18:0) (rxn08311), EC 2.7.7.41
   CTP + 1,2-dioctadecanoyl-sn-glycerol 3-phosphate ⇌ PPi + CDP-1,2-dioctadecanoylglycerol  (cytosol)
   Genes: peg.5581

189. Phosphatidylserine syntase (n-C18:0) (rxn09210), EC 2.7.8.8
   L-Serine + CDP-1,2-dioctadecanoylglycerol → CMP + H+ + phosphatidylserine dioctadecanoyl  (cytosol)
   Genes: peg.6405

190. Phosphatidylserine decarboxylase (n-C18:0) (rxn09202), EC 4.1.1.65
   2 H+ + phosphatidylserine dioctadecanoyl ⇌ CO2 + phosphatidylethanolamine dioctadecanoyl  (cytosol)
   Genes: peg.6406

191. diacylglycerol kinase (n-C18:0) (rxn08299), EC 2.7.1.107
   ATP + 1,2-Diacyl-sn-glycerol dioctadecanoyl ⇌ ADP + 1,2-dioctadecanoyl-sn-glycerol 3-phosphate  (cytosol)
   Genes: GAPFILLING

192. stearyl-ACP:[acyl-carrier-protein] transferase (rxn05459), EC 2.3.1.3
   CoA + Octodecanoyl-ACP ⇌ strcoa + ACP  (cytosol)
   Genes: peg.2352

193. 2-methylpropionyl-CoA:[acyl-carrier-protein] transferase (rxn05408), EC 2.3.1.0
   Isobutyryl-CoA + ACP ⇌ CoA + isobutyryl-ACP  (cytosol)
   Genes: peg.2352

194. 2-methylpropionyl-ACP:malonyl-[acyl-carrier-protein] C-acyltransferase (decarboxylating) (rxn05409), EC 2.3.1.0
   H+ + Malonyl-acyl-carrierprotein- + isobutyryl-ACP → CO2 + ACP + 4-methyl-3-oxo-pentanoyl-ACP  (cytosol)
   Genes: (peg.2355) or (peg.3208) or (peg.519) or (peg.5835 and peg.5837)

195. 3-methylbutanoyl-CoA:[acyl-carrier-protein] transferase (rxn05383), EC 2.3.1.0
   Isovaleryl-CoA + ACP ⇌ CoA + isovaleryl-ACP  (cytosol)
   Genes: peg.2352

196. 3-methylbutanoyl-ACP:malonyl-[acyl-carrier-protein] C-acyltransferase (decarboxylating) (rxn05384), EC 2.3.1.0
   H+ + Malonyl-acyl-carrierprotein- + isovaleryl-ACP → CO2 + ACP + 5-methyl-3-oxo-hexanoyl-ACP  (cytosol)
   Genes: (peg.2355) or (peg.3208) or (peg.519) or (peg.5835 and peg.5837)

197. 14-methyl-pentadecanoyl-ACP:[acyl-carrier-protein] transferase (rxn05456), EC 2.3.1.0
   CoA + 14-methyl-pentadecanoyl-ACP ⇌ fa6coa + ACP  (cytosol)
   Genes: peg.2352

198. isohexadecanoyl-1-acylglycerol-3-phosphate O-acyltransferase (rxn10219), EC 2.3.1.51
   fa6coa + 1-isohexadecanoyl-sn-glycerol 3-phosphate → CoA + 1,2-diisohexadecanoyl-sn-glycerol 3-phosphate  (cytosol)
   Genes: (peg.1052) or (peg.1195) or (peg.1533) or (peg.2088) or (peg.5511)

199. isohexadecanoyl-phosphatidate cytidylyltransferase (rxn10225), EC 2.7.7.41
   CTP + 1,2-diisohexadecanoyl-sn-glycerol 3-phosphate ⇌ PPi + CDP-1,2-diisohexadecanoylglycerol  (cytosol)
   Genes: peg.5581

200. isohexadecanoyl-CDPdiacylglycerol-serine O-phosphatidyltransferase (rxn10231), EC 2.7.8.8
   L-Serine + CDP-1,2-diisohexadecanoylglycerol → CMP + H+ + Diisohexadecanoylphosphatidylserine  (cytosol)
   Genes: peg.6405

201. isohexadecanoyl-phosphatidylserine decarboxylase (rxn10237), EC 4.1.1.65
   2 H+ + Diisohexadecanoylphosphatidylserine ⇌ CO2 + Diisohexadecanoylphosphatidylethanolamine  (cytosol)
   Genes: peg.6406

202. 12-methyl-tridecanoyl-ACP:[acyl-carrier-protein] transferase (rxn05455), EC 2.3.1.0
   CoA + 12-methyl-tridecanoyl-ACP ⇌ fa1coa + ACP  (cytosol)
   Genes: peg.2352

203. isotetradecanoyl-1-acylglycerol-3-phosphate O-acyltransferase (rxn10216), EC 2.3.1.51
   fa1coa + 1-isotetradecanoyl-sn-glycerol 3-phosphate → CoA + 1,2-diisotetradecanoyl-sn-glycerol 3-phosphate  (cytosol)
   Genes: (peg.1052) or (peg.1195) or (peg.1533) or (peg.2088) or (peg.5511)

204. isotetradecanoyl-phosphatidate cytidylyltransferase (rxn10222), EC 2.7.7.41
   CTP + 1,2-diisotetradecanoyl-sn-glycerol 3-phosphate ⇌ PPi + CDP-1,2-diisotetradecanoylglycerol  (cytosol)
   Genes: peg.5581

205. isotetradecanoyl-CDPdiacylglycerol-serine O-phosphatidyltransferase (rxn10228), EC 2.7.8.8
   L-Serine + CDP-1,2-diisotetradecanoylglycerol → CMP + H+ + Diisotetradecanoylphosphatidylserine  (cytosol)
   Genes: peg.6405

206. isotetradecanoyl-phosphatidylserine decarboxylase (rxn10234), EC 4.1.1.65
   2 H+ + Diisotetradecanoylphosphatidylserine ⇌ CO2 + Diisotetradecanoylphosphatidylethanolamine  (cytosol)
   Genes: peg.6406

207. hexadecanoyl-ACP:[acyl-carrier-protein] transferase (rxn05458), EC 2.3.1.2
   CoA + hexadecanoyl-acp ⇌ Palmitoyl-CoA + ACP  (cytosol)
   Genes: peg.2352

208. palmitoyl-1-acylglycerol-3-phosphate O-acyltransferase (rxn10211), EC 2.3.1.51
   Palmitoyl-CoA + 1-hexadecanoyl-sn-glycerol 3-phosphate → CoA + 1,2-dihexadecanoyl-sn-glycerol 3-phosphate  (cytosol)
   Genes: (peg.1052) or (peg.1195) or (peg.1533) or (peg.2088) or (peg.5511)

209. CDP-diacylglycerol synthetase (n-C16:0) (rxn08309), EC 2.7.7.41
   CTP + 1,2-dihexadecanoyl-sn-glycerol 3-phosphate ⇌ PPi + CDP-1,2-dihexadecanoylglycerol  (cytosol)
   Genes: peg.5581

210. Phosphatidylserine syntase (n-C16:0) (rxn09208), EC 2.7.8.8
   L-Serine + CDP-1,2-dihexadecanoylglycerol → CMP + H+ + phosphatidylserine dihexadecanoyl  (cytosol)
   Genes: peg.6405

211. Phosphatidylserine decarboxylase (n-C16:0) (rxn09200), EC 4.1.1.65
   2 H+ + phosphatidylserine dihexadecanoyl ⇌ CO2 + phosphatidylethanolamine dihexadecanoyl  (cytosol)
   Genes: peg.6406

212. 13-methyl-tetra-decanoyl-ACP:[acyl-carrier-protein] transferase (rxn05453), EC 2.3.1.0
   CoA + 13-methyl-tetra-decanoyl-ACP ⇌ fa3coa + ACP  (cytosol)
   Genes: peg.2352

213. isopentadecanoyl-1-acylglycerol-3-phosphate O-acyltransferase (rxn10217), EC 2.3.1.51
   fa3coa + 1-isopentadecanoyl-sn-glycerol 3-phosphate → CoA + 1,2-diisopentadecanoyl-sn-glycerol 3-phosphate  (cytosol)
   Genes: (peg.1052) or (peg.1195) or (peg.1533) or (peg.2088) or (peg.5511)

214. isopentadecanoyl-phosphatidate cytidylyltransferase (rxn10223), EC 2.7.7.41
   CTP + 1,2-diisopentadecanoyl-sn-glycerol 3-phosphate ⇌ PPi + CDP-1,2-diisopentadecanoylglycerol  (cytosol)
   Genes: peg.5581

215. isopentadecanoyl-CDPdiacylglycerol-serine O-phosphatidyltransferase (rxn10229), EC 2.7.8.8
   L-Serine + CDP-1,2-diisopentadecanoylglycerol → CMP + H+ + Diisopentadecanoylphosphatidylserine  (cytosol)
   Genes: peg.6405

216. isopentadecanoyl-phosphatidylserine decarboxylase (rxn10235), EC 4.1.1.65
   2 H+ + Diisopentadecanoylphosphatidylserine ⇌ CO2 + Diisopentadecanoylphosphatidylethanolamine  (cytosol)
   Genes: peg.6406

217. 12-methyl-tetra-decanoyl-ACP:[acyl-carrier-protein] transferase (rxn05451), EC 2.3.1.0
   CoA + 12-methyl-tetra-decanoyl-ACP ⇌ fa4coa + ACP  (cytosol)
   Genes: peg.2352

218. anteisopentadecanoyl-1-acylglycerol-3-phosphate O-acyltransferase (rxn10218), EC 2.3.1.51
   fa4coa + 1-anteisopentadecanoyl-sn-glycerol 3-phosphate → CoA + 1,2-dianteisopentadecanoyl-sn-glycerol 3-phosphate  (cytosol)
   Genes: (peg.1052) or (peg.1195) or (peg.1533) or (peg.2088) or (peg.5511)

219. anteisopentadecanoyl-phosphatidate cytidylyltransferase (rxn10224), EC 2.7.7.41
   CTP + 1,2-dianteisopentadecanoyl-sn-glycerol 3-phosphate ⇌ PPi + CDP-1,2-dianteisopentadecanoylglycerol  (cytosol)
   Genes: peg.5581

220. anteisopentadecanoyl-CDPdiacylglycerol-serine O-phosphatidyltransferase (rxn10230), EC 2.7.8.8
   L-Serine + CDP-1,2-dianteisopentadecanoylglycerol → CMP + H+ + Dianteisopentadecanoylphosphatidylserine  (cytosol)
   Genes: peg.6405

221. anteisopentadecanoyl-phosphatidylserine decarboxylase (rxn10236), EC 4.1.1.65
   2 H+ + Dianteisopentadecanoylphosphatidylserine ⇌ CO2 + Dianteisopentadecanoylphosphatidylethanolamine  (cytosol)
   Genes: peg.6406

222. 2-methylbutanoyl-CoA:[acyl-carrier-protein] transferase (rxn05358), EC 2.3.1.0
   2-Methylbutyryl-CoA + ACP ⇌ CoA + 2-methylbutyryl-ACP  (cytosol)
   Genes: peg.2352

223. 4-methyl-3-oxo-hexanoyl-ACP:malonyl-[acyl-carrier-protein] C-acyltransferase (decarboxylating) (rxn05359), EC 2.3.1.0
   H+ + Malonyl-acyl-carrierprotein- + 2-methylbutyryl-ACP → CO2 + ACP + 4-methyl-3-oxo-hexanoyl-ACP  (cytosol)
   Genes: (peg.2355) or (peg.3208) or (peg.519) or (peg.5835 and peg.5837)

224. tetradecanoyl-ACP:[acyl-carrier-protein] transferase (rxn05457), EC 2.3.1.1
   CoA + Myristoyl-ACP ⇌ Myristoyl-CoA + ACP  (cytosol)
   Genes: peg.2352

225. myristoyl-1-acylglycerol-3-phosphate O-acyltransferase (rxn10212), EC 2.3.1.51
   Myristoyl-CoA + 1-tetradecanoyl-sn-glycerol 3-phosphate → CoA + 1,2-ditetradecanoyl-sn-glycerol 3-phosphate  (cytosol)
   Genes: (peg.1052) or (peg.1195) or (peg.1533) or (peg.2088) or (peg.5511)

226. CDP-diacylglycerol synthetase (n-C14:0) (rxn08307), EC 2.7.7.41
   CTP + 1,2-ditetradecanoyl-sn-glycerol 3-phosphate ⇌ PPi + CDP-1,2-ditetradecanoylglycerol  (cytosol)
   Genes: peg.5581

227. Phosphatidylserine syntase (n-C14:0) (rxn09206), EC 2.7.8.8
   L-Serine + CDP-1,2-ditetradecanoylglycerol → CMP + H+ + phosphatidylserine ditetradecanoyl  (cytosol)
   Genes: peg.6405

228. Phosphatidylserine decarboxylase (n-C14:0) (rxn09198), EC 4.1.1.65
   2 H+ + phosphatidylserine ditetradecanoyl ⇌ CO2 + phosphatidylethanolamine ditetradecanoyl  (cytosol)
   Genes: peg.6406

229. 14-methyl-hexa-decanoyl-ACP:[acyl-carrier-protein] transferase (rxn05452), EC 2.3.1.0
   CoA + 14-methyl-hexa-decanoyl-ACP ⇌ fa12coa + ACP  (cytosol)
   Genes: peg.2352

230. 15-methyl-hexa-decanoyl-ACP:[acyl-carrier-protein] transferase (rxn05454), EC 2.3.1.0
   CoA + 15-methyl-hexa-decanoyl-ACP ⇌ fa11coa + ACP  (cytosol)
   Genes: peg.2352

231. 4-methyl-3-oxo-hexanoyl-ACP:NADP+ oxidoreductase (rxn05360), EC 1.1.1.0
   NADPH + H+ + 4-methyl-3-oxo-hexanoyl-ACP ⇌ NADP + 4-methyl-3-hydroxy-hexanoyl-ACP  (cytosol)
   Genes: (peg.1313) or (peg.1782) or (peg.4456)

232. 4-methyl-3-hydroxy-hexanoyl-ACP hydro-lyase (rxn05361), EC 4.2.1.0
   4-methyl-3-hydroxy-hexanoyl-ACP ⇌ H2O + 4-methyl-trans-hex-2-enoyl-ACP  (cytosol)
   Genes: INITIALGAPFILLING

233. 4-methyl-trans-hex-2-enoyl-ACP:NADP+ oxidoreductase (A-specific) (rxn05362), EC 1.3.1.0
   NADPH + H+ + 4-methyl-trans-hex-2-enoyl-ACP → NADP + 4-methyl-hexanoyl-ACP  (cytosol)
   Genes: (peg.5192) or (peg.7734)

234. 4-methyl-hexanoyl-ACP:malonyl-[acyl-carrier-protein] C-acyltransferase (decarboxylating) (rxn05363), EC 2.3.1.0
   H+ + Malonyl-acyl-carrierprotein- + 4-methyl-hexanoyl-ACP → CO2 + ACP + 6-methyl-3-oxo-octanoyl-ACP  (cytosol)
   Genes: (peg.2355) or (peg.3208) or (peg.519) or (peg.5835 and peg.5837)

235. 6-methyl-3-oxo-octanoyl-ACP:NADP+ oxidoreductase (rxn05364), EC 1.1.1.0
   NADPH + H+ + 6-methyl-3-oxo-octanoyl-ACP ⇌ NADP + 6-methyl-3-hydroxy-octanoyl-ACP  (cytosol)
   Genes: (peg.1313) or (peg.1782) or (peg.4456)

236. 6-methyl-3-hydroxy-octanoyl-ACP hydro-lyase (rxn05365), EC 4.2.1.0
   6-methyl-3-hydroxy-octanoyl-ACP ⇌ H2O + 6-methyl-trans-oct-2-enoyl-ACP  (cytosol)
   Genes: INITIALGAPFILLING

237. 6-methyl-trans-oct-2-enoyl-ACP:NAD+ oxidoreductase (A-specific) (rxn05434), EC 1.3.1.0
   NADH + H+ + 6-methyl-trans-oct-2-enoyl-ACP → NAD + 6-methyl-octanoyl-ACP  (cytosol)
   Genes: peg.1781

238. 6-methyl-octanoyl-ACP:malonyl-[acyl-carrier-protein] C-acyltransferase (decarboxylating) (rxn05367), EC 2.3.1.0
   H+ + Malonyl-acyl-carrierprotein- + 6-methyl-octanoyl-ACP → CO2 + ACP + 8-methyl-3-oxo-decanoyl-ACP  (cytosol)
   Genes: (peg.2355) or (peg.3208) or (peg.519) or (peg.5835 and peg.5837)

239. 8-methyl-3-oxo-decanoyl-ACP:NADP+ oxidoreductase (rxn05368), EC 1.1.1.0
   NADPH + H+ + 8-methyl-3-oxo-decanoyl-ACP ⇌ NADP + 8-methyl-3-hydroxy-decanoyl-ACP  (cytosol)
   Genes: (peg.1313) or (peg.1782) or (peg.4456)

240. 8-methyl-3-hydroxy-decanoyl-ACP hydro-lyase (rxn05369), EC 4.2.1.0
   8-methyl-3-hydroxy-decanoyl-ACP ⇌ H2O + 8-methyl-trans-dec-2-enoyl-ACP  (cytosol)
   Genes: INITIALGAPFILLING

241. 8-methyl-trans-dec-2-enoyl-ACP:NADP+ oxidoreductase (A-specific) (rxn05370), EC 1.3.1.0
   NADPH + H+ + 8-methyl-trans-dec-2-enoyl-ACP → NADP + 8-methyl-decanoyl-ACP  (cytosol)
   Genes: (peg.5192) or (peg.7734)

242. 8-methyl-decanoyl-ACP:malonyl-[acyl-carrier-protein] C-acyltransferase (decarboxylating) (rxn05371), EC 2.3.1.0
   H+ + Malonyl-acyl-carrierprotein- + 8-methyl-decanoyl-ACP → CO2 + ACP + 10-methyl-3-oxo-dodecanoyl-ACP  (cytosol)
   Genes: (peg.2355) or (peg.3208) or (peg.519) or (peg.5835 and peg.5837)

243. 10-methyl-3-oxo-dodecanoyl-ACP:NADP+ oxidoreductase (rxn05372), EC 1.1.1.0
   NADPH + H+ + 10-methyl-3-oxo-dodecanoyl-ACP ⇌ NADP + 10-methyl-3-hydroxy-dodecanoyl-ACP  (cytosol)
   Genes: (peg.1313) or (peg.1782) or (peg.4456)

244. 10-methyl-3-hydroxy-dodecanoyl-ACP hydro-lyase (rxn05373), EC 4.2.1.0
   10-methyl-3-hydroxy-dodecanoyl-ACP ⇌ H2O + 10-methyl-trans-dodec-2-enoyl-ACP  (cytosol)
   Genes: INITIALGAPFILLING

245. 10-methyl-trans-dodec-2-enoyl-ACP:NADP+ oxidoreductase (A-specific) (rxn05374), EC 1.3.1.0
   NADPH + H+ + 10-methyl-trans-dodec-2-enoyl-ACP → NADP + 10-methyl-dodecanoyl-ACP  (cytosol)
   Genes: (peg.5192) or (peg.7734)

246. 10-methyl-dodecanoyl-ACP:malonyl-[acyl-carrier-protein] C-acyltransferase (decarboxylating) (rxn05375), EC 2.3.1.0
   H+ + Malonyl-acyl-carrierprotein- + 10-methyl-dodecanoyl-ACP → CO2 + ACP + 12-methyl-3-oxo-tetra-decanoyl-ACP  (cytosol)
   Genes: (peg.2355) or (peg.3208) or (peg.519) or (peg.5835 and peg.5837)

247. 12-methyl-3-oxo-tetra-decanoyl-ACP:NADP+ oxidoreductase (rxn05376), EC 1.1.1.0
   NADPH + H+ + 12-methyl-3-oxo-tetra-decanoyl-ACP ⇌ NADP + 12-methyl-3-hydroxy-tetra-decanoyl-ACP  (cytosol)
   Genes: (peg.1313) or (peg.1782) or (peg.4456)

248. 12-methyl-3-hydroxy-tetra-decanoyl-ACP hydro-lyase (rxn05377), EC 4.2.1.0
   12-methyl-3-hydroxy-tetra-decanoyl-ACP ⇌ H2O + 12-methyl-trans-tetra-dec-2-enoyl-ACP  (cytosol)
   Genes: INITIALGAPFILLING

249. 12-methyl-trans-tetra-dec-2-enoyl-ACP:NADP+ oxidoreductase (A-specific) (rxn05378), EC 1.3.1.0
   NADPH + H+ + 12-methyl-trans-tetra-dec-2-enoyl-ACP → NADP + 12-methyl-tetra-decanoyl-ACP  (cytosol)
   Genes: (peg.5192) or (peg.7734)

250. 12-methyl-tetra-decanoyl-ACP:malonyl-[acyl-carrier-protein] C-acyltransferase (decarboxylating) (rxn05379), EC 2.3.1.0
   H+ + Malonyl-acyl-carrierprotein- + 12-methyl-tetra-decanoyl-ACP → CO2 + ACP + 14-methyl-3-oxo-hexa-decanoyl-ACP  (cytosol)
   Genes: (peg.2355) or (peg.3208) or (peg.519) or (peg.5835 and peg.5837)

251. 14-methyl-3-oxo-hexa-decanoyl-ACP:NADP+ oxidoreductase (rxn05380), EC 1.1.1.0
   NADPH + H+ + 14-methyl-3-oxo-hexa-decanoyl-ACP ⇌ NADP + 14-methyl-3-hydroxy-hexa-decanoyl-ACP  (cytosol)
   Genes: (peg.1313) or (peg.1782) or (peg.4456)

252. 14-methyl-3-hydroxy-hexa-decanoyl-ACP hydro-lyase (rxn05381), EC 4.2.1.0
   14-methyl-3-hydroxy-hexa-decanoyl-ACP ⇌ H2O + 14-methyl-trans-hexa-dec-2-enoyl-ACP  (cytosol)
   Genes: INITIALGAPFILLING

253. 14-methyl-trans-hexa-dec-2-enoyl-ACP:NAD+ oxidoreductase (A-specific) (rxn05438), EC 1.3.1.0
   NADH + H+ + 14-methyl-trans-hexa-dec-2-enoyl-ACP → NAD + 14-methyl-hexa-decanoyl-ACP  (cytosol)
   Genes: peg.1781

254. 14-methyl-trans-hexa-dec-2-enoyl-ACP:NADP+ oxidoreductase (A-specific) (rxn05382), EC 1.3.1.0
   NADPH + H+ + 14-methyl-trans-hexa-dec-2-enoyl-ACP → NADP + 14-methyl-hexa-decanoyl-ACP  (cytosol)
   Genes: (peg.5192) or (peg.7734)

255. 12-methyl-trans-tetra-dec-2-enoyl-ACP:NAD+ oxidoreductase (A-specific) (rxn05437), EC 1.3.1.0
   NADH + H+ + 12-methyl-trans-tetra-dec-2-enoyl-ACP → NAD + 12-methyl-tetra-decanoyl-ACP  (cytosol)
   Genes: peg.1781

256. 10-methyl-trans-dodec-2-enoyl-ACP:NAD+ oxidoreductase (A-specific) (rxn05436), EC 1.3.1.0
   NADH + H+ + 10-methyl-trans-dodec-2-enoyl-ACP → NAD + 10-methyl-dodecanoyl-ACP  (cytosol)
   Genes: peg.1781

257. 8-methyl-trans-dec-2-enoyl-ACP:NAD+ oxidoreductase (A-specific) (rxn05435), EC 1.3.1.0
   NADH + H+ + 8-methyl-trans-dec-2-enoyl-ACP → NAD + 8-methyl-decanoyl-ACP  (cytosol)
   Genes: peg.1781

258. 6-methyl-trans-oct-2-enoyl-ACP:NADP+ oxidoreductase (A-specific) (rxn05366), EC 1.3.1.0
   NADPH + H+ + 6-methyl-trans-oct-2-enoyl-ACP → NADP + 6-methyl-octanoyl-ACP  (cytosol)
   Genes: (peg.5192) or (peg.7734)

259. 4-methyl-trans-hex-2-enoyl-ACP:NAD+ oxidoreductase (A-specific) (rxn05433), EC 1.3.1.0
   NADH + H+ + 4-methyl-trans-hex-2-enoyl-ACP → NAD + 4-methyl-hexanoyl-ACP  (cytosol)
   Genes: peg.1781

260. 5-methyl-3-oxo-hexanoyl-ACP:NADP+ oxidoreductase (rxn05385), EC 1.1.1.0
   NADPH + H+ + 5-methyl-3-oxo-hexanoyl-ACP ⇌ NADP + 5-methyl-3-hydroxy-hexanoyl-ACP  (cytosol)
   Genes: (peg.1313) or (peg.1782) or (peg.4456)

261. 5-methyl-3-hydroxy-hexanoyl-ACP hydro-lyase (rxn05386), EC 4.2.1.0
   5-methyl-3-hydroxy-hexanoyl-ACP ⇌ H2O + 5-methyl-trans-hex-2-enoyl-ACP  (cytosol)
   Genes: INITIALGAPFILLING

262. 5-methyl-trans-hex-2-enoyl-ACP:NADP+ oxidoreductase (A-specific) (rxn05387), EC 1.3.1.0
   NADPH + H+ + 5-methyl-trans-hex-2-enoyl-ACP → NADP + 5-methyl-hexanoyl-ACP  (cytosol)
   Genes: (peg.5192) or (peg.7734)

263. 5-methyl-hexanoyl-ACP:malonyl-[acyl-carrier-protein] C-acyltransferase (decarboxylating) (rxn05388), EC 2.3.1.0
   H+ + Malonyl-acyl-carrierprotein- + 5-methyl-hexanoyl-ACP → CO2 + ACP + 7-methyl-3-oxo-octanoyl-ACP  (cytosol)
   Genes: (peg.2355) or (peg.3208) or (peg.519) or (peg.5835 and peg.5837)

264. 7-methyl-3-oxo-octanoyl-ACP:NADP+ oxidoreductase (rxn05389), EC 1.1.1.0
   NADPH + H+ + 7-methyl-3-oxo-octanoyl-ACP ⇌ NADP + 7-methyl-3-hydroxy-octanoyl-ACP  (cytosol)
   Genes: (peg.1313) or (peg.1782) or (peg.4456)

265. 7-methyl-3-hydroxy-octanoyl-ACP hydro-lyase (rxn05390), EC 4.2.1.0
   7-methyl-3-hydroxy-octanoyl-ACP ⇌ H2O + 7-methyl-trans-oct-2-enoyl-ACP  (cytosol)
   Genes: INITIALGAPFILLING

266. 7-methyl-trans-oct-2-enoyl-ACP:NADP+ oxidoreductase (A-specific) (rxn05391), EC 1.3.1.0
   NADPH + H+ + 7-methyl-trans-oct-2-enoyl-ACP → NADP + 7-methyl-octanoyl-ACP  (cytosol)
   Genes: (peg.5192) or (peg.7734)

267. 7-methyl-octanoyl-ACP:malonyl-[acyl-carrier-protein] C-acyltransferase (decarboxylating) (rxn05392), EC 2.3.1.0
   H+ + Malonyl-acyl-carrierprotein- + 7-methyl-octanoyl-ACP → CO2 + ACP + 9-methyl-3-oxo-decanoyl-ACP  (cytosol)
   Genes: (peg.2355) or (peg.3208) or (peg.519) or (peg.5835 and peg.5837)

268. 9-methyl-3-oxo-decanoyl-ACP:NADP+ oxidoreductase (rxn05393), EC 1.1.1.0
   NADPH + H+ + 9-methyl-3-oxo-decanoyl-ACP ⇌ NADP + 9-methyl-3-hydroxy-decanoyl-ACP  (cytosol)
   Genes: (peg.1313) or (peg.1782) or (peg.4456)

269. 9-methyl-3-hydroxy-decanoyl-ACP hydro-lyase (rxn05394), EC 4.2.1.0
   9-methyl-3-hydroxy-decanoyl-ACP ⇌ H2O + 9-methyl-trans-dec-2-enoyl-ACP  (cytosol)
   Genes: INITIALGAPFILLING

270. 9-methyl-trans-dec-2-enoyl-ACP:NAD+ oxidoreductase (A-specific) (rxn05441), EC 1.3.1.0
   NADH + H+ + 9-methyl-trans-dec-2-enoyl-ACP → NAD + 9-methyl-decanoyl-ACP  (cytosol)
   Genes: peg.1781

271. 9-methyl-decanoyl-ACP:malonyl-[acyl-carrier-protein] C-acyltransferase (decarboxylating) (rxn05396), EC 2.3.1.0
   H+ + Malonyl-acyl-carrierprotein- + 9-methyl-decanoyl-ACP → CO2 + ACP + 11-methyl-3-oxo-dodecanoyl-ACP  (cytosol)
   Genes: (peg.2355) or (peg.3208) or (peg.519) or (peg.5835 and peg.5837)

272. 11-methyl-3-oxo-dodecanoyl-ACP:NADP+ oxidoreductase (rxn05397), EC 1.1.1.0
   NADPH + H+ + 11-methyl-3-oxo-dodecanoyl-ACP ⇌ NADP + 11-methyl-3-hydroxy-dodecanoyl-ACP  (cytosol)
   Genes: (peg.1313) or (peg.1782) or (peg.4456)

273. 11-methyl-3-hydroxy-dodecanoyl-ACP hydro-lyase (rxn05398), EC 4.2.1.0
   11-methyl-3-hydroxy-dodecanoyl-ACP ⇌ H2O + 11-methyl-trans-dodec-2-enoyl-ACP  (cytosol)
   Genes: INITIALGAPFILLING

274. 11-methyl-trans-dodec-2-enoyl-ACP:NAD+ oxidoreductase (A-specific) (rxn05442), EC 1.3.1.0
   NADH + H+ + 11-methyl-trans-dodec-2-enoyl-ACP → NAD + 11-methyl-dodecanoyl-ACP  (cytosol)
   Genes: peg.1781

275. 11-methyl-dodecanoyl-ACP:malonyl-[acyl-carrier-protein] C-acyltransferase (decarboxylating) (rxn05400), EC 2.3.1.0
   H+ + Malonyl-acyl-carrierprotein- + 11-methyl-dodecanoyl-ACP → CO2 + ACP + 13-methyl-3-oxo-tetra-decanoyl-ACP  (cytosol)
   Genes: (peg.2355) or (peg.3208) or (peg.519) or (peg.5835 and peg.5837)

276. 13-methyl-3-oxo-tetra-decanoyl-ACP:NADP+ oxidoreductase (rxn05401), EC 1.1.1.0
   NADPH + H+ + 13-methyl-3-oxo-tetra-decanoyl-ACP ⇌ NADP + 13-methyl-3-hydroxy-tetra-decanoyl-ACP  (cytosol)
   Genes: (peg.1313) or (peg.1782) or (peg.4456)